Histidine metabolism - Candidatus Portiera aleyrodidarum TV
KEGG pathway pld00340
Organism: Candidatus Portiera aleyrodidarum TV (Prokaryotes > Bacteria > other Gammaproteobacteria > Portiera)
Derived from the reference map by orthology, which does not show that the pathway is active here.
Class: Metabolism > Amino acid metabolism

Histidine biosynthesis, PRPP => histidine (module M00026, partly present)
1) 5-Phospho-alpha-D-ribose 1-diphosphate <=> 1-(5-Phospho-D-ribosyl)-ATP. 1-(5-Phospho-D-ribosyl)-ATP + Diphosphate <=> ATP + 5-Phospho-alpha-D-ribose 1-diphosphate (R01071, EC 2.4.2.17). Catalysed by ATP phosphoribosyltransferase: hisG (PalTV_225); ATP phosphoribosyltransferase regulatory subunit: hisZ (PalTV_183).
2) 1-(5-Phospho-D-ribosyl)-ATP => Phosphoribosyl-AMP. Reaction R04035. No gene is listed for this step.
3) Phosphoribosyl-AMP => 5-(5-Phospho-D-ribosylaminoformimino)-1-(5-phosphoribosyl)-imidazole-4-carboxamide. Phosphoribosyl-AMP + H2O <=> 5-(5-Phospho-D-ribosylaminoformimino)-1-(5-phosphoribosyl)-imidazole-4-carboxamide (R04037, EC 3.5.4.19). Catalysed by phosphoribosyl-AMP cyclohydrolase: hisI (PalTV_055).
4) 5-(5-Phospho-D-ribosylaminoformimino)-1-(5-phosphoribosyl)-imidazole-4-carboxamide <=> N-(5'-Phospho-D-1'-ribulosylformimino)-5-amino-1-(5''-phospho-D-ribosyl)-4-imidazolecarboxamide (R04640, EC 5.3.1.16). Catalysed by phosphoribosylformimino-5-aminoimidazole carboxamide ribotide isomerase: hisA (PalTV_300).
5) N-(5'-Phospho-D-1'-ribulosylformimino)-5-amino-1-(5''-phospho-D-ribosyl)-4-imidazolecarboxamide => D-erythro-1-(Imidazol-4-yl)glycerol 3-phosphate. N-(5'-Phospho-D-1'-ribulosylformimino)-5-amino-1-(5''-phospho-D-ribosyl)-4-imidazolecarboxamide + L-Glutamine <=> D-erythro-1-(Imidazol-4-yl)glycerol 3-phosphate + 1-(5'-Phosphoribosyl)-5-amino-4-imidazolecarboxamide + L-Glutamate (R04558, EC 4.3.2.10). Catalysed by imidazole glycerol-phosphate synthase subunit HisF: hisF (PalTV_299); imidazole glycerol-phosphate synthase subunit HisH: hisH (PalTV_301).
6) D-erythro-1-(Imidazol-4-yl)glycerol 3-phosphate => 3-(Imidazol-4-yl)-2-oxopropyl phosphate. D-erythro-1-(Imidazol-4-yl)glycerol 3-phosphate <=> 3-(Imidazol-4-yl)-2-oxopropyl phosphate + H2O (R03457, EC 4.2.1.19). Catalysed by imidazoleglycerol-phosphate dehydratase: hisB (PalTV_302).
7) 3-(Imidazol-4-yl)-2-oxopropyl phosphate <=> L-Histidinol phosphate. L-Histidinol phosphate + 2-Oxoglutarate <=> 3-(Imidazol-4-yl)-2-oxopropyl phosphate + L-Glutamate (R03243, EC 2.6.1.9). Catalysed by histidinol-phosphate aminotransferase: hisC (PalTV_298).
8) L-Histidinol phosphate => L-Histidinol. Reaction R03013. No gene is listed for this step.
9) L-Histidinol => L-Histidinal. Reaction R03012. No gene is listed for this step.
10) L-Histidinal => L-Histidine. Reaction R01163. No gene is listed for this step.
